A KEGG organism pathway
Organism: Escherichia coli K-12 W3110 (Prokaryotes > Bacteria > Enterobacteria > Escherichia)
Projected from a reference pathway through KEGG orthologs, so not all of it need apply to this organism.

Reactions:
* L-Tryptophan => Indole. L-Tryptophan + H2O <=> Indole + Pyruvate + Ammonia (R00673, EC 4.1.99.1). Catalysed by tryptophanase: tnaA (JW3686).
* 3-Hydroxyanthranilate => Cinnavalininate. 2 3-Hydroxyanthranilate + 4 Oxygen <=> Cinnavalininate + 2 Superoxide + 2 Hydrogen peroxide + 2 H+ (R02670, EC 1.11.1.21, 1.11.1.6). Catalysed by catalase: katE (JW1721); catalase-peroxidase: katG (JW3914).
* 2-Oxoadipate => Glutaryl-CoA. 2-Oxoadipate + CoA + NAD+ <=> Glutaryl-CoA + CO2 + NADH + H+ (R01933, EC 1.2.1.-). Catalysed by dihydrolipoyl dehydrogenase: lpd (JW0112); 2-oxoglutarate dehydrogenase E2 component (dihydrolipoamide succinyltransferase): sucB (JW0716).
* Crotonoyl-CoA => (S)-3-Hydroxybutanoyl-CoA. (S)-3-Hydroxybutanoyl-CoA <=> Crotonoyl-CoA + H2O (R03026, EC 4.2.1.17). Catalysed by enoyl-CoA hydratase: paaF (JW1388); 3-hydroxyacyl-CoA dehydrogenase / enoyl-CoA hydratase / 3-hydroxybutyryl-CoA epimerase: yfcX (JW2338); 3-hydroxyacyl-CoA dehydrogenase / enoyl-CoA hydratase / 3-hydroxybutyryl-CoA epimerase / enoyl-CoA isomerase: fadB (JW3822).
* (S)-3-Hydroxybutanoyl-CoA => Acetoacetyl-CoA. (S)-3-Hydroxybutanoyl-CoA + NAD+ <=> Acetoacetyl-CoA + NADH + H+ (R01975, EC 1.1.1.35). Catalysed by 3-hydroxyacyl-CoA dehydrogenase / enoyl-CoA hydratase / 3-hydroxybutyryl-CoA epimerase: yfcX; 3-hydroxyacyl-CoA dehydrogenase / enoyl-CoA hydratase / 3-hydroxybutyryl-CoA epimerase / enoyl-CoA isomerase: fadB.
* Acetoacetyl-CoA => Acetyl-CoA. 2 Acetyl-CoA <=> CoA + Acetoacetyl-CoA (R00238, EC 2.3.1.9). Catalysed by acetyl-CoA C-acetyltransferase: atoB (JW2218), yqeF (JW5453).

Compounds on the reference map, across all species:
Acetyl-CoA; L-Tryptophan; Anthranilate; 2-Oxoadipate; L-Kynurenine; Indolepyruvate; Acetoacetyl-CoA; Tryptamine; Indole; Glutaryl-CoA; 3-Hydroxyanthranilate; Indole-3-acetaldehyde; 5-Hydroxy-L-tryptophan; Serotonin; Crotonoyl-CoA; Indole-3-acetate; Indole-3-ethanol; N-Acetylserotonin; 7,8-Dihydroxykynurenate; (S)-3-Hydroxybutanoyl-CoA; 7,8-Dihydro-7,8-dihydroxykynurenate; 4-(2-Aminophenyl)-2,4-dioxobutanoate; Melatonin; 4-Hydroxy-2-quinolinecarboxylic acid; 2-Aminophenol; 2-Aminophenoxazin-3-one; N-Acetylisatin; 2-Aminomuconate; N-Acetylindoxyl; Xanthurenic acid; (Indol-3-yl)acetamide; L-Formylkynurenine; 2,3-Dihydroxyindole; Indole-3-acetaldehyde oxime; 3-Indoleacetonitrile; 3-Hydroxy-L-kynurenine; (Indol-3-yl)glycolaldehyde; gamma-Oxalocrotonate; 2-Formylaminobenzaldehyde; Quinolinate; 2-Aminomuconate semialdehyde; 2-Amino-3-carboxymuconate semialdehyde; 5-Hydroxyindoleacetaldehyde; 5-Hydroxyindoleacetate; 3-Hydroxykynurenamine; 4,8-Dihydroxyquinoline; 5-Hydroxykynurenamine; 4,6-Dihydroxyquinoline; Cinnavalininate; 5-(3'-Carboxy-3'-oxopropenyl)-4,6-dihydroxypicolinate; Formyl-N-acetyl-5-methoxykynurenamine; 6-Hydroxymelatonin; 3-Methylindolepyruvate; 4-(2-Amino-3-hydroxyphenyl)-2,4-dioxobutanoate; 5-Hydroxyindolepyruvate; Formyl-5-hydroxykynurenamine; 5-Hydroxy-N-formylkynurenine; 5-Hydroxykynurenine; 4-(2-Amino-5-hydroxyphenyl)-2,4-dioxobutanoate; Formylanthranilate; 5-(2'-Formylethyl)-4,6-dihydroxypicolinate; 5-(2'-Carboxyethyl)-4,6-dihydroxypicolinate; 5-(3'-Carboxy-3'-oxopropyl)-4,6-dihydroxypicolinate; Indoxyl; 5-Methoxytryptamine; 5-Methoxyindoleacetate; 6-Hydroxykynurenate; 8-Methoxykynurenate; 3-Methoxyanthranilate; 5-Hydroxyindoleacetylglycine; 3-Methyldioxyindole; 2-Formaminobenzoylacetate; Glucobrassicin; N-Methylserotonin; N-Methyltryptamine; Skatole; Picolinic acid; Indolylmethylthiohydroximate; Indolylmethyl-desulfoglucosinolate; S-(Indolylmethylthiohydroximoyl)-L-cysteine; N-Hydroxyl-tryptamine; (R)-(Indol-3-yl)lactate; 2-Oxoindole-3-acetate; Didemethylasterriquinone D

The pathway described above: Tryptophan metabolism - Escherichia coli K-12 W3110
KEGG pathway ecj00380
Class: Metabolism > Amino acid metabolism

Related pathways:
* Glycolysis / Gluconeogenesis; Benzoate degradation; Phenylalanine, tyrosine and tryptophan biosynthesis; Aminobenzoate degradation; Nicotinate and nicotinamide metabolism
